One subsystem of AGORA2 Escherichia coli KTE58, a genome-scale metabolic model of Escherichia coli KTE58, version 2.01: 4 reactions and 9 genes.

- Geranyl diphosphate + Water <-> (3R)-Linalool + Diphosphate in the cytosol. geranyl-diphosphate diphosphate-lyase [(3R)-linalool-forming], encoded by A1SO_RS16575 or WP_001295939.1.
- Water + Nicotinamide adenine dinucleotide + trans-Citral <-> Geranic acid + 2 proton + Nicotinamide adenine dinucleotide - reduced in the cytosol. geranial:NAD+ oxidoreductase, encoded by WP_000799949.1 or A1SO_RS03850 or WP_001289178.1.
- 3-Hydroxy-5-methylhex-4-enoyl-CoA + Nicotinamide adenine dinucleotide <-> 5-Methyl-3-oxo-4-hexenoyl-CoA + proton + Nicotinamide adenine dinucleotide - reduced in the cytosol. 3-hydroxy-5-methylhex-4-enoyl-CoA:NAD+ oxidoreductase, encoded by A1SO_RS09590 or A1SO_RS01370.
- 3-Hydroxy-3-(4-methylpent-3-en-1-yl)glutaryl-CoA <-> 7-Methyl-3-oxo-6-octenoyl-CoA + Acetate in the cytosol. 3-hydroxy-3-(4-methylpent-3-en-1-yl)glutaryl-CoA acetate-lyase, encoded by A1SO_RS04900 or WP_000224714.1.

Subsystem: Geraniol degradation